Glycine, serine and threonine metabolism in Holdemanella biformis
Subsystem of 1735.14 (emmamglass/ProbioticsAndWomensHealth), a genome-scale metabolic model of Holdemanella biformis. It holds 14 reactions and 16 genes.
The model file names no subsystems; reactions are grouped by the subsystem or pathway that their identifiers have in BiGG, VMH, KEGG or MetaCyc, so a group may be only a fragment of its pathway.
Identifiers like rel:REMIM1_PC00109 are KEGG genes, often of other species, which seem to stand in for this genome's matching genes.

1. R09800 (rxn16641_c), EC 3.5.4.44
   Ectoine + H2O <=> (2S)-2-acetamido-4-aminobutanoate  (cytosol)
   Genes: rel:REMIM1_PC00109 or bkw:BkAM31D_11445 or dmi:Desmer_3359

2. 3Php Transaminase (rxn20630_c), EC 2.6.1.52
   phosphoserine + 2-Oxoglutarate <=> 3-Phosphonooxypyruvate + L-Glutamate  (cytosol)
   Genes: euc:EC1_15870

3. Phosphoglycerate Dehydrogenase (rxn31801_c), EC 1.1.1.95
   NAD + 3-Phosphoglycerate <=> NADH + H+ + 3-Phosphonooxypyruvate  (cytosol)
   Genes: fro:AALO17_07300

4. Rxn0-5234.M.Chlamyexp.L-Allo-Threonine (rxn38981_c), EC 4.1.2.48, 4.1.2.49, 4.1.2.5
   L-Allothreonine <=> Glycine + Acetaldehyde  (cytosol)
   Genes: fro:AALO17_11950

5. Threonine Aldolase (rxn35214_c), EC 4.1.2.5
   L-Threonine <=> Glycine + Acetaldehyde  (cytosol)
   Genes: fro:AALO17_11950

6. L-O-Phosphoserine phosphohydrolase (rxn30983_c), EC 3.1.3.3
   H2O + phosphoserine => L-Serine + Phosphate  (cytosol)
   Genes: pcat:Pcatena_05720

7. L-Serine Ammonia-Lyase (rxn32961_c), EC 4.2.1.13, 4.3.1.17, 4.3.1.19
   L-Serine => NH3 + Pyruvate  (cytosol)
   Genes: euc:EC1_07510

8. Aspartate Kinase (rxn27724_c), EC 2.7.2.4
   ATP + L-Aspartate <=> 4-Phospho-L-aspartate + ADP  (cytosol)
   Genes: fro:AALO17_17540 or ciu:G4D55_01865

9. Aspartate-Semialdehyde Dehydrogenase (rxn33374_c), EC 1.2.1.11
   NADPH + H+ + 4-Phospho-L-aspartate <=> NADP + Phosphate + L-Aspartate4-semialdehyde  (cytosol)
   Genes: kci:CKCE_0405 or fro:AALO17_17550

10. Homoserine Dehydrogenase (rxn27933_c), EC 1.1.1.3
   NAD + L-Homoserine <=> L-Aspartate4-semialdehyde + NADH + H+  (cytosol)
   Genes: fro:AALO17_17530

11. Homoserine Dehydrogenase (rxn27932_c), EC 1.1.1.3
   NADP + L-Homoserine <=> NADPH + H+ + L-Aspartate4-semialdehyde  (cytosol)
   Genes: fro:AALO17_17530

12. ATP:L-homoserine O-phosphotransferase (rxn38153_c), EC 2.7.1.39
   ATP + L-Homoserine => O-Phospho-L-homoserine + ADP + H+  (cytosol)
   Genes: fro:AALO17_17510

13. O-Phospho-L-homoserine phospho-lyase (adding water) (rxn31088_c), EC 4.2.3.1, 4.2.99.2
   H2O + O-Phospho-L-homoserine => Phosphate + L-Threonine  (cytosol)
   Genes: euc:EC1_19520

14. SARCOX-RXN (rxn31075_c), EC 1.5.3.1
   Sarcosine + H2O + O2 => H2O2 + Formaldehyde + Glycine  (cytosol)
   Genes: ctc:CTC_02435

Genes: rel:REMIM1_PC00109, bkw:BkAM31D_11445, dmi:Desmer_3359, euc:EC1_15870, fro:AALO17_11950, pcat:Pcatena_05720, fro:AALO17_17540, ciu:G4D55_01865, fro:AALO17_17530, fro:AALO17_17510, ctc:CTC_02435, kci:CKCE_0405, fro:AALO17_17550, euc:EC1_07510, fro:AALO17_07300, euc:EC1_19520